AGORA2 Escherichia coli DEC10D: Phenylalanine metabolism
Organism: Escherichia coli DEC10D
32 reactions and 37 genes.

- 3-hydroxycinnamic acid + H+ + NADH + O2 -> 2,3-dihydroxicinnamic acid + H2O + NAD+ in the cytosol. 3-hydroxycinnamate hydroxylase (EC 1.14.13.-), encoded by BE96_RS01980.
- 2,3-dihydroxicinnamic acid + O2 -> H+ + 2-hydroxy-6-ketononatrienedioate in the cytosol. 2,3-dihydroxycinnamate 1,2-dioxygenase (EC 1.13.11.16), encoded by BE96_RS01985.
- H2O + 2-hydroxy-6-ketononatrienedioate -> Fumarate + H+ + 2-Oxopent-4-enoate in the cytosol. 2-hydroxy-6-ketononotrienedioate hydrolase (EC 3.7.1.14), encoded by BE96_RS01990.
- H2O + 2-Oxopent-4-enoate -> 4-Hydroxy-2-oxopentanoate in the cytosol. 2-oxopent-4-enoate hydratase (EC 4.2.1.80), encoded by WP_000160734.1 or BE96_RS01995.
- 4-Hydroxy-2-oxopentanoate -> Acetaldehyde + Pyruvate in the cytosol. 4-hydroxy-2-oxopentanoate aldolase (EC 4.1.3.39), encoded by (BE96_RS02005 or WP_001013499.1) or (WP_001013499.1 or BE96_RS02005).
- 3-(3-hydroxy-phenyl)propionate + H+ + NADH + O2 -> 3-(2,3-Dihydroxyphenyl)propanoate + H2O + NAD+ in the cytosol. 3-(3-hydroxy-phenyl)propionate hydroxylase (EC 1.14.13.-), encoded by BE96_RS01980.
- 3-(2,3-Dihydroxyphenyl)propanoate + O2 -> H+ + 2-Hydroxy-6-oxonona-2,4-diene-1,9-dioate in the cytosol. 2,3-dihydroxypheylpropionate 1,2-dioxygenase (EC 1.13.11.16), encoded by BE96_RS01985.
- H2O + 2-Hydroxy-6-oxonona-2,4-diene-1,9-dioate -> H+ + 2-Oxopent-4-enoate + Succinate in the cytosol. 2-hydroxy-6-ketonona-2,4-dienedioic acid hydrolase (EC 3.7.1.-), encoded by BE96_RS01990.
- trans-Cinnamate + H+ + NADH + O2 -> cis-3-(3-carboxyethenyl)-3,5-cyclohexadiene-1,2-diol + NAD+ in the cytosol. Cinnamate dioxygenase (EC 1.14.12.19, 1.14.12.-), encoded by BE96_RS16930 or BE96_RS16935.
- cis-3-(3-carboxyethenyl)-3,5-cyclohexadiene-1,2-diol + NAD+ -> 2,3-dihydroxicinnamic acid + H+ + NADH in the cytosol. 2,3-dihydroxycinnamate dehydrogenase (EC 1.3.1.87), encoded by BE96_RS16945.
- D-Erythrose 4-phosphate + H2O + Phosphoenolpyruvate -> 2-Dehydro-3-deoxy-D-arabino-heptonate 7-phosphate + phosphate in the cytosol. 3-deoxy-D-arabino-heptulosonate 7-phosphate synthetase (EC 4.1.2.15), encoded by unknown genes and (BE96_RS11290 or BE96_RS04250 or BE96_RS17270).
- 2-Dehydro-3-deoxy-D-arabino-heptonate 7-phosphate -> 3-Dehydroquinate + phosphate in the cytosol. 3-dehydroquinate synthase (EC 4.2.3.4), encoded by WP_000439847.1 or BE96_RS24275.
- 3-Dehydroquinate -> 3-Dehydroshikimate + H2O in the cytosol. 3-dehydroquinate dehydratase, irreversible (EC 4.2.1.10), encoded by BE96_RS11225.
- 3-Dehydroshikimate + H+ + NADPH <-> NADP+ + Shikimate in the cytosol. shikimate dehydrogenase (EC 1.1.1.25), encoded by BE96_RS24755 or BE96_RS11220 or WP_000451211.1 or WP_000383460.1.
- NAD+ + Shikimate <-> 3-Dehydroshikimate + H+ + NADH in the cytosol. shikimate:NAD+ 3-oxidoreductase, encoded by WP_000383460.1.
- ATP + Shikimate -> ADP + H+ + Shikimate 5-phosphate in the cytosol. shikimate kinase (EC 2.7.1.71), encoded by 868183.3.4874_1.peg.
- Phosphoenolpyruvate + Shikimate 5-phosphate <-> 5-O-(1-Carboxyvinyl)-3-phosphoshikimate + phosphate in the cytosol. 3-phosphoshikimate 1-carboxyvinyltransferase (EC 2.5.1.19), encoded by 868183.3.1101_6.peg.
- 5-O-(1-Carboxyvinyl)-3-phosphoshikimate -> chorismate + phosphate in the cytosol. chorismate synthase (EC 4.2.3.5), encoded by 868183.3.3127_9.peg.
- chorismate -> Prephenate in the cytosol. chorismate mutase (EC 5.4.99.5), encoded by 868183.3.3446_10_13.peg or 868183.3.3447_10_23.peg or 868183.3.501_10.peg.
- L-Arogenate + Oxaloacetate <-> L-aspartate + Prephenate in the cytosol. L-arogenate:2-oxoglutarate aminotransferase (EC 2.6.1.57), encoded by 868183.3.1123_16_21.peg or 868183.3.1123_16_21.peg or 868183.3.1914_21.peg or 868183.3.1915_21.peg or 868183.3.2709_20.peg or 868183.3.5038_16.peg or 868183.3.5435_21.peg.
- H+ + Prephenate -> CO2 + H2O + keto-phenylpyruvate in the cytosol. prephenate dehydratase (EC 4.2.1.51), encoded by 868183.3.3446_10_13.peg.
- 2-Oxoglutarate + L-phenylalanine <-> L-glutamate + keto-phenylpyruvate in the cytosol. Phenylalanine Transaminase (EC 2.6.1.1, 2.6.1.42, 2.6.1.5, 2.6.1.57, 2.6.1.58, 2.6.1.9), encoded by 868183.3.1123_16_21.peg or 868183.3.1123_16_21.peg or 868183.3.1914_21.peg or 868183.3.1915_21.peg or 868183.3.2709_20.peg or 868183.3.5038_16.peg or 868183.3.5435_21.peg.
- NADP+ + Quinate <-> 3-Dehydroquinate + H+ + NADPH in the cytosol. L-quinate:NADP+ 3-oxidoreductase, encoded by WP_000383460.1.
- NAD+ + Quinate <-> 3-Dehydroquinate + H+ + NADH in the cytosol. Quinate:NAD+ 5-oxidoreductase, encoded by WP_000383460.1.
- H+ + Melilotate + NADH + O2 -> 3-(2,3-Dihydroxyphenyl)propanoate + H2O + NAD+ in the cytosol. Melilotate 3-monooxygenase (EC 1.14.13.4), encoded by BE96_RS01980.
- H+ + L-phenylalanine -> CO2 + 2-phenylethanamine in the cytosol. L-Phenylalanine Carboxy-Lyase (EC 4.1.1.28, 4.1.1.53), encoded by BE96_RS23785 or WP_001005579.1.
- H+ + NADH + O2 + Phenylpropanoate -> cis-3-(3-carboxyethyl)-3,5-cyclohexadiene-1,2-diol + NAD+ in the cytosol. Phenylpropanoate Dioxygenase (EC 1.14.12.19), encoded by BE96_RS16930 or BE96_RS16935 or (BE96_RS16940 and BE96_RS16950).
- cis-3-(3-carboxyethyl)-3,5-cyclohexadiene-1,2-diol + NAD+ -> 3-(2,3-Dihydroxyphenyl)propanoate + H+ + NADH in the cytosol. 2,3-dihydroxyphenylpropionate dehydrogenase (EC 1.3.1.87), encoded by BE96_RS16945.
- H2O + NAD+ + phenylacetaldehyde -> 2 H+ + NADH + phenylacetate in the cytosol. Phenylacetaldehyde:NAD+ Oxidoreductase Phenylalanine Metabolism Styrene Degradation (EC 1.2.1.5), encoded by BE96_RS09380.
- ATP + CoA + phenylacetate -> AMP + phenylacetyl-CoA(4-) + Diphosphate in the cytosol. Phenylacetate Coenzyme A Ligase (EC 6.2.1.30), no gene assigned.
- H2O + O2 + phenylacetyl-CoA(4-) -> cis-dihydrodiol derivative of phenylacetyl-CoA in the cytosol. predicted multicomponent oxygenase/reductase subunit for phenylacetic acid degradation (EC 1.14.13.149), no gene assigned.
- CoA + cis-dihydrodiol derivative of phenylacetyl-CoA + H2O -> Acetyl-CoA + 3-hydroxyadipyl-CoA in the cytosol. Beta-ketoadipyl-CoA thiolase (EC 2.3.1.16), no gene assigned.

Genes: BE96_RS01980, 868183.3.3446_10_13.peg, 868183.3.3447_10_23.peg, 868183.3.501_10.peg, 868183.3.3127_9.peg, BE96_RS16930, BE96_RS16935, BE96_RS11290, BE96_RS04250, BE96_RS17270, BE96_RS16945, BE96_RS01985, WP_000439847.1, BE96_RS24275, BE96_RS11225, BE96_RS01990, BE96_RS02005, WP_001013499.1, 868183.3.1123_16_21.peg, 868183.3.1914_21.peg, 868183.3.1915_21.peg, 868183.3.2709_20.peg, 868183.3.5038_16.peg, 868183.3.5435_21.peg, WP_000160734.1, BE96_RS01995, BE96_RS23785, WP_001005579.1, BE96_RS16940, BE96_RS16950, 868183.3.1101_6.peg, WP_000383460.1, BE96_RS24755, BE96_RS11220, WP_000451211.1, 868183.3.4874_1.peg, BE96_RS09380